Cardiolipin Biosynthesis CL(22:6(4Z,7Z,10Z,13Z,16Z,19Z)/18:0/20:4(5Z,8Z,11Z,14Z)/18:4(6Z,9Z,12Z,15Z)) (SMP0239363)

Organism: Homo sapiens
Category: Metabolite Pathway / Metabolic

Description
Cardiolipin (CL) is an important component of the inner mitochondrial membrane where it constitutes about 20% of the total lipid composition. It is essential for the optimal function of numerous enzymes that are involved in mitochondrial energy metabolism (Wikipedia). Cardiolipin biosynthesis occurs mainly in the mitochondria, but there also exists an alternative synthesis route for CDP-diacylglycerol that takes place in the endoplasmic reticulum. This second route may supplement this pathway. All membrane-localized enzymes are coloured dark green in the image. First, dihydroxyacetone phosphate (or glycerone phosphate) from glycolysis is used by the cytosolic enzyme glycerol-3-phosphate dehydrogenase [NAD(+)] to synthesize sn-glycerol 3-phosphate. Second, the mitochondrial outer membrane enzyme glycerol-3-phosphate acyltransferase esterifies an acyl-group to the sn-1 position of sn-glycerol 3-phosphate to form 1-acyl-sn-glycerol 3-phosphate (lysophosphatidic acid or LPA). Third, the enzyme 1-acyl-sn-glycerol-3-phosphate acyltransferase converts LPA into phosphatidic acid (PA or 1,2-diacyl-sn-glycerol 3-phosphate) by esterifying an acyl-group to the sn-2 position of the glycerol backbone. PA is then transferred to the inner mitochondrial membrane to continue cardiolipin synthesis. Fourth, magnesium-dependent phosphatidate cytidylyltransferase catalyzes the conversion of PA into CDP-diacylglycerol. Fifth, CDP-diacylglycerol--glycerol-3-phosphate 3-phosphatidyltransferase synthesizes phosphatidylglycerophosphate (PGP). Sixth, phosphatidylglycerophosphatase and protein-tyrosine phosphatase dephosphorylates PGP to form phosphatidylglycerol (PG). Last, cardiolipin synthase catalyzes the synthesis of cardiolipin by transferring a phosphatidyl group from a second CDP-diacylglycerol to PG. It requires a divalent metal cation cofactor.

Reactions among these elements
1. Dihydroxyacetone phosphate + NADH => Glycerol 3-phosphate + NAD; catalyst: Glycerol-3-phosphate dehydrogenase [NAD(+)], cytoplasmic (GPD1)
2. Docosahexaenoyl-CoA + Glycerol 3-phosphate => Coenzyme A + LysoPA(22:6(4Z,7Z,10Z,13Z,16Z,19Z)/0:0); catalyst: Glycerol-3-phosphate acyltransferase (GPAM)
3. LysoPA(22:6(4Z,7Z,10Z,13Z,16Z,19Z)/0:0) + Stearoyl-CoA => PA(22:6(4Z,7Z,10Z,13Z,16Z,19Z)/18:0) + Coenzyme A; catalyst: 1-Acyl-sn-glycerol-3-phosphate acyltransferase epsilon (AGPAT5)
4. Cytidine triphosphate + PA(22:6(4Z,7Z,10Z,13Z,16Z,19Z)/18:0) => Pyrophosphate + CDP-DG(22:6(4Z,7Z,10Z,13Z,16Z,19Z)/18:0); catalyst: Phosphatidate cytidylyltransferase 2 (CDS2)
5. CDP-DG(22:6(4Z,7Z,10Z,13Z,16Z,19Z)/18:0) + Glycerol 3-phosphate => PGP(22:6(4Z,7Z,10Z,13Z,16Z,19Z)/18:0) + Cytidine monophosphate; catalyst: CDP-diacylglycerol--glycerol-3-phosphate 3-phosphatidyltransferase, mitochondrial (PGS1)

Proteins
Glycerol-3-phosphate dehydrogenase [NAD(+)], cytoplasmic (GPD1, P21695); 1-Acyl-sn-glycerol-3-phosphate acyltransferase epsilon (AGPAT5, Q9NUQ2); Phosphatidate cytidylyltransferase 2 (CDS2, O95674); CDP-diacylglycerol--glycerol-3-phosphate 3-phosphatidyltransferase, mitochondrial (PGS1, Q32NB8); Phosphatidylglycerophosphatase and protein-tyrosine phosphatase 1 (PTPMT1, Q8WUK0); Cardiolipin synthase (CRLS1, Q9UJA2); Glycerol-3-phosphate acyltransferase

Genes in the diagram
GPAM

Metabolites
CDP-DG(22:6(4Z,7Z,10Z,13Z,16Z,19Z)/18:0); Coenzyme A; Cytidine monophosphate; Cytidine triphosphate; Dihydroxyacetone phosphate; Docosahexaenoyl-CoA; Glycerol 3-phosphate; Hydrogen Ion; LysoPA(22:6(4Z,7Z,10Z,13Z,16Z,19Z)/0:0); NAD; NADH; PA(22:6(4Z,7Z,10Z,13Z,16Z,19Z)/18:0); PG(16:0/16:0); PGP(22:6(4Z,7Z,10Z,13Z,16Z,19Z)/18:0); Phosphate; Pyrophosphate; Stearoyl-CoA; Water

References
PMID 16678169, PMID 21173190, PMID 22409430, PMID 18238778, PMID 16460752, PMID 24549054, PMID 7772607, PMID 14702039, PMID 17974005